Pathway: 2-Oxocarboxylic acid metabolism - Malaciobacter molluscorum
KEGG pathway amol01210
Organism: Malaciobacter molluscorum (Prokaryotes > Bacteria > Campylobacterota > Malaciobacter)
Projected from a reference pathway through KEGG orthologs, so not all of it need apply to this organism.
Class: Pathway map

[Valine/isoleucine biosynthesis, pyruvate => valine / 2-oxobutanoate => isoleucine (module M00019, complete in this genome)]
Step 1: Pyruvate => (S)-2-Acetolactate. (S)-2-Acetolactate + CO2 <=> 2 Pyruvate (R00226, EC 2.2.1.6). Catalysed by acetolactate synthase I/II/III large subunit: ilvI (AMOL_1497), als (AMOL_2373); acetolactate synthase I/III small subunit: ilvH (AMOL_1496).
Step 2: (S)-2-Acetolactate <=> 3-Hydroxy-3-methyl-2-oxobutanoic acid (R05071, EC 1.1.1.86). Catalysed by ketol-acid reductoisomerase: ilvC (AMOL_2462).
Step 3: 3-Hydroxy-3-methyl-2-oxobutanoic acid => (R)-2,3-Dihydroxy-3-methylbutanoate. (R)-2,3-Dihydroxy-3-methylbutanoate + NADP+ <=> 3-Hydroxy-3-methyl-2-oxobutanoic acid + NADPH + H+ (R04440, EC 1.1.1.86). Catalysed by ketol-acid reductoisomerase: ilvC.
  Alternative to steps 2-3: (S)-2-Acetolactate => (R)-2,3-Dihydroxy-3-methylbutanoate. (R)-2,3-Dihydroxy-3-methylbutanoate + NADP+ <=> (S)-2-Acetolactate + NADPH + H+ (R04439, EC 1.1.1.86). Catalysed by ketol-acid reductoisomerase: ilvC.
Step 4: (R)-2,3-Dihydroxy-3-methylbutanoate => 3-Methyl-2-oxobutanoic acid. (R)-2,3-Dihydroxy-3-methylbutanoate <=> 3-Methyl-2-oxobutanoic acid + H2O (R04441, EC 4.2.1.9). Catalysed by dihydroxy-acid dehydratase: ilvD (AMOL_2547).
Step 5: 3-Methyl-2-oxobutanoic acid <=> L-Valine. L-Valine + 2-Oxoglutarate <=> 3-Methyl-2-oxobutanoic acid + L-Glutamate (R01214, EC 2.6.1.42). Catalysed by branched-chain amino acid aminotransferase: ilvE (AMOL_0152).
Step 6: New starting compound: 2-Oxobutanoate => (S)-2-Aceto-2-hydroxybutanoate. Pyruvate + 2-Oxobutanoate <=> (S)-2-Aceto-2-hydroxybutanoate + CO2 (R08648, EC 2.2.1.6). Catalysed by acetolactate synthase I/II/III large subunit: ilvI, als; acetolactate synthase I/III small subunit: ilvH.
Step 7: (S)-2-Aceto-2-hydroxybutanoate <=> (R)-3-Hydroxy-3-methyl-2-oxopentanoate (R05069, EC 1.1.1.86). Catalysed by ketol-acid reductoisomerase: ilvC.
Step 8: (R)-3-Hydroxy-3-methyl-2-oxopentanoate => (R)-2,3-Dihydroxy-3-methylpentanoate. (R)-2,3-Dihydroxy-3-methylpentanoate + NADP+ <=> (R)-3-Hydroxy-3-methyl-2-oxopentanoate + NADPH + H+ (R05068, EC 1.1.1.86). Catalysed by ketol-acid reductoisomerase: ilvC.
Step 9: (R)-2,3-Dihydroxy-3-methylpentanoate => (S)-3-Methyl-2-oxopentanoic acid. (R)-2,3-Dihydroxy-3-methylpentanoate <=> (S)-3-Methyl-2-oxopentanoic acid + H2O (R05070, EC 4.2.1.9). Catalysed by dihydroxy-acid dehydratase: ilvD.
Step 10: (S)-3-Methyl-2-oxopentanoic acid <=> L-Isoleucine. L-Isoleucine + 2-Oxoglutarate <=> (S)-3-Methyl-2-oxopentanoic acid + L-Glutamate (R02199, EC 2.6.1.42). Catalysed by branched-chain amino acid aminotransferase: ilvE.

[Citrate cycle, first carbon oxidation, oxaloacetate => 2-oxoglutarate (module M00010, complete in this genome)]
Step 1: Oxaloacetate + Acetyl-CoA => Citrate. Citrate + CoA <=> Acetyl-CoA + H2O + Oxaloacetate (R00351, EC 2.3.3.1, 2.3.3.5). Catalysed by citrate synthase: gltA (AMOL_2355); 2-methylcitrate synthase: prpC (AMOL_2404).
Step 2: Citrate => Isocitrate. Citrate <=> cis-Aconitate + H2O (R01325, EC 4.2.1.3). Catalysed by aconitate hydratase 2 / 2-methylisocitrate dehydratase: acnB (AMOL_1073). Then: Isocitrate <=> cis-Aconitate + H2O (R01900, EC 4.2.1.3). Catalysed by aconitate hydratase 2 / 2-methylisocitrate dehydratase: acnB. Alternatively: Citrate <=> Isocitrate (R01324, EC 4.2.1.3). Catalysed by aconitate hydratase 2 / 2-methylisocitrate dehydratase: acnB.
Step 3: Isocitrate => 2-Oxoglutarate. Isocitrate + NADP+ <=> Oxalosuccinate + NADPH + H+ (R01899, EC 1.1.1.42). Catalysed by isocitrate dehydrogenase: icd (AMOL_1648). Then: Oxalosuccinate <=> 2-Oxoglutarate + CO2 (R00268, EC 1.1.1.42). Catalysed by isocitrate dehydrogenase: icd. Alternatively: Isocitrate + NADP+ <=> 2-Oxoglutarate + CO2 + NADPH + H+ (R00267, EC 1.1.1.42). Catalysed by isocitrate dehydrogenase: icd.

[Ornithine biosynthesis, glutamate => ornithine (module M00028, complete in this genome)]
Step 1: L-Glutamate => N-Acetyl-L-glutamate. Acetyl-CoA + L-Glutamate <=> CoA + N-Acetyl-L-glutamate (R00259, EC 2.3.1.1). Catalysed by amino-acid N-acetyltransferase: AMOL_1672; glutamate N-acetyltransferase / amino-acid N-acetyltransferase: argJ (AMOL_1930).
Step 2: N-Acetyl-L-glutamate => N-Acetyl-L-glutamate 5-phosphate. ATP + N-Acetyl-L-glutamate <=> ADP + N-Acetyl-L-glutamate 5-phosphate (R02649, EC 2.7.2.8). Catalysed by acetylglutamate kinase: argB (AMOL_0346).
Step 3: N-Acetyl-L-glutamate 5-phosphate => N-Acetyl-L-glutamate 5-semialdehyde. N-Acetyl-L-glutamate 5-semialdehyde + Orthophosphate + NADP+ <=> N-Acetyl-L-glutamate 5-phosphate + NADPH + H+ (R03443, EC 1.2.1.38). Catalysed by N-acetyl-gamma-glutamyl-phosphate reductase: argCII (AMOL_1738).
Step 4: N-Acetyl-L-glutamate 5-semialdehyde => N-Acetylornithine. N-Acetylornithine + 2-Oxoglutarate <=> N-Acetyl-L-glutamate 5-semialdehyde + L-Glutamate (R02283, EC 2.6.1.11). Catalysed by acetylornithine/N-succinyldiaminopimelate aminotransferase: argD (AMOL_2433).
Step 5: N-Acetylornithine => L-Ornithine. N-Acetylornithine + L-Glutamate <=> L-Ornithine + N-Acetyl-L-glutamate (R02282, EC 2.3.1.35). Catalysed by glutamate N-acetyltransferase / amino-acid N-acetyltransferase: argJ.

[Leucine biosynthesis, 2-oxoisovalerate => 2-oxoisocaproate (module M00432, complete in this genome)]
Step 1: 3-Methyl-2-oxobutanoic acid + Acetyl-CoA => alpha-Isopropylmalate. alpha-Isopropylmalate + CoA <=> Acetyl-CoA + 3-Methyl-2-oxobutanoic acid + H2O (R01213, EC 2.3.3.13). Catalysed by 2-isopropylmalate synthase: leuA (AMOL_0507), leuAII (AMOL_0908).
Step 2: alpha-Isopropylmalate => (2R,3S)-3-Isopropylmalate. alpha-Isopropylmalate <=> 2-Isopropylmaleate + H2O (R03968, EC 4.2.1.33). Catalysed by 3-isopropylmalate/(R)-2-methylmalate dehydratase large subunit: leuC (AMOL_0209); 3-isopropylmalate/(R)-2-methylmalate dehydratase small subunit: leuD (AMOL_1132). Then: (2R,3S)-3-Isopropylmalate <=> 2-Isopropylmaleate + H2O (R04001, EC 4.2.1.33). Catalysed by 3-isopropylmalate/(R)-2-methylmalate dehydratase large subunit: leuC; 3-isopropylmalate/(R)-2-methylmalate dehydratase small subunit: leuD.
Step 3: (2R,3S)-3-Isopropylmalate => 4-Methyl-2-oxopentanoate. (2R,3S)-3-Isopropylmalate + NAD+ <=> (2S)-2-Isopropyl-3-oxosuccinate + NADH + H+ (R04426, EC 1.1.1.85). Catalysed by 3-isopropylmalate dehydrogenase: leuB (AMOL_1133). Then: 4-Methyl-2-oxopentanoate + CO2 <=> (2S)-2-Isopropyl-3-oxosuccinate (R01652). Non-enzymatic.

[Ectoine biosynthesis, aspartate => ectoine (module M00033, complete in this genome)]
Step 1: L-Aspartate => 4-Phospho-L-aspartate. ATP + L-Aspartate <=> ADP + 4-Phospho-L-aspartate (R00480, EC 2.7.2.4). Catalysed by aspartate kinase: lysC (AMOL_1452), AMOL_1621.
Step 2: 4-Phospho-L-aspartate => L-Aspartate 4-semialdehyde. L-Aspartate 4-semialdehyde + Orthophosphate + NADP+ <=> 4-Phospho-L-aspartate + NADPH + H+ (R02291, EC 1.2.1.11). Catalysed by aspartate-semialdehyde dehydrogenase: asd (AMOL_1927).
Step 3: L-Aspartate 4-semialdehyde => L-2,4-Diaminobutanoate. L-Glutamate + L-Aspartate 4-semialdehyde <=> 2-Oxoglutarate + L-2,4-Diaminobutanoate (R06977, EC 2.6.1.76). Catalysed by diaminobutyrate-2-oxoglutarate transaminase: ectB (AMOL_1619).
Step 4: L-2,4-Diaminobutanoate => N(gamma)-Acetyldiaminobutyrate. L-2,4-Diaminobutanoate + Acetyl-CoA <=> N(gamma)-Acetyldiaminobutyrate + CoA (R06978, EC 2.3.1.178). Catalysed by L-2,4-diaminobutyric acid acetyltransferase: ectA (AMOL_1618).
Step 5: N(gamma)-Acetyldiaminobutyrate => Ectoine. N(gamma)-Acetyldiaminobutyrate <=> H2O + Ectoine (R06979, EC 4.2.1.108). Catalysed by L-ectoine synthase: ectC (AMOL_1620).

[Pyruvate oxidation, pyruvate => acetyl-CoA (module M00307, complete in this genome)]
Step 1: Pyruvate + Thiamin diphosphate => 2-(alpha-Hydroxyethyl)thiamine diphosphate. Pyruvate + Thiamin diphosphate <=> 2-(alpha-Hydroxyethyl)thiamine diphosphate + CO2 (R00014, EC 1.2.4.1, 2.2.1.6). Catalysed by pyruvate dehydrogenase E1 component: aceE (AMOL_1784); acetolactate synthase I/II/III large subunit: ilvI, als; acetolactate synthase I/III small subunit: ilvH.
Step 2: 2-(alpha-Hydroxyethyl)thiamine diphosphate + Enzyme N6-(lipoyl)lysine <=> [Dihydrolipoyllysine-residue acetyltransferase] S-acetyldihydrolipoyllysine + Thiamin diphosphate (R03270, EC 1.2.4.1). Catalysed by pyruvate dehydrogenase E1 component: aceE.
Step 3: [Dihydrolipoyllysine-residue acetyltransferase] S-acetyldihydrolipoyllysine => Acetyl-CoA + Enzyme N6-(dihydrolipoyl)lysine. Acetyl-CoA + Enzyme N6-(dihydrolipoyl)lysine <=> CoA + [Dihydrolipoyllysine-residue acetyltransferase] S-acetyldihydrolipoyllysine (R02569, EC 2.3.1.12). Catalysed by pyruvate dehydrogenase E2 component (dihydrolipoyllysine-residue acetyltransferase): aceF (AMOL_1783).
  Alternative to steps 1-3: Pyruvate => Acetyl-CoA. Pyruvate + CoA + NAD+ <=> Acetyl-CoA + CO2 + NADH + H+ (R00209, EC 1.2.1.104). Catalysed by pyruvate dehydrogenase E1 component: aceE; dihydrolipoyl dehydrogenase: lpdA (AMOL_1782); pyruvate dehydrogenase E2 component (dihydrolipoyllysine-residue acetyltransferase): aceF. Alternatively: 2 Reduced ferredoxin + Acetyl-CoA + CO2 + 2 H+ <=> 2 Oxidized ferredoxin + Pyruvate + CoA (R01196, EC 1.2.7.1, 1.2.7.11). Catalysed by 2-oxoglutarate/2-oxoacid ferredoxin oxidoreductase subunit alpha: oorA (AMOL_1866); 2-oxoglutarate/2-oxoacid ferredoxin oxidoreductase subunit beta: oorB (AMOL_1867); pyruvate-ferredoxin/flavodoxin oxidoreductase: por (AMOL_0194). Alternatively: Pyruvate + CoA + Oxidized flavodoxin <=> Acetyl-CoA + CO2 + Reduced flavodoxin (R10866, EC 1.2.8.1). Catalysed by pyruvate-ferredoxin/flavodoxin oxidoreductase: por.
Step 4: Enzyme N6-(dihydrolipoyl)lysine => Enzyme N6-(lipoyl)lysine. Enzyme N6-(dihydrolipoyl)lysine + NAD+ <=> Enzyme N6-(lipoyl)lysine + NADH + H+ (R07618, EC 1.8.1.4). Catalysed by dihydrolipoyl dehydrogenase: lpdA.

[Isoleucine biosynthesis, pyruvate => 2-oxobutanoate (module M00535, partly present)]
Step 1: Pyruvate => (R)-2-Methylmalate. Reaction R07399. No gene is listed for this step.
Step 2: (R)-2-Methylmalate => 2-Methylmaleate. (R)-2-Methylmalate <=> 2-Methylmaleate + H2O (R03896, EC 4.2.1.35). Catalysed by 3-isopropylmalate/(R)-2-methylmalate dehydratase large subunit: leuC; 3-isopropylmalate/(R)-2-methylmalate dehydratase small subunit: leuD.
Step 3: 2-Methylmaleate => D-erythro-3-Methylmalate. 2-Methylmaleate + H2O <=> D-erythro-3-Methylmalate (R03898, EC 4.2.1.35). Catalysed by 3-isopropylmalate/(R)-2-methylmalate dehydratase large subunit: leuC; 3-isopropylmalate/(R)-2-methylmalate dehydratase small subunit: leuD.
Step 4: D-erythro-3-Methylmalate => 2-Oxobutanoate. 2-Oxobutanoate + CO2 + NADH + H+ <=> D-erythro-3-Methylmalate + NAD+ (R00994, EC 1.1.1.85). Catalysed by 3-isopropylmalate dehydrogenase: leuB.

[Further reactions]
  Links 2-Oxoglutarate + L-Phenylalanine and L-Glutamate + Phenylpyruvate. L-Phenylalanine + 2-Oxoglutarate <=> Phenylpyruvate + L-Glutamate (R00694, EC 2.6.1.1). Catalysed by aspartate aminotransferase: aspB (AMOL_1777).
  Links 2-Oxoglutarate + L-Tyrosine and L-Glutamate + 3-(4-Hydroxyphenyl)pyruvate. L-Tyrosine + 2-Oxoglutarate <=> 3-(4-Hydroxyphenyl)pyruvate + L-Glutamate (R00734, EC 2.6.1.1). Catalysed by aspartate aminotransferase: aspB.
  2-Oxoglutarate => Succinyl-CoA. 2 Reduced ferredoxin + Succinyl-CoA + CO2 + 2 H+ <=> 2 Oxidized ferredoxin + 2-Oxoglutarate + CoA (R01197, EC 1.2.7.11, 1.2.7.3). Catalysed by 2-oxoglutarate/2-oxoacid ferredoxin oxidoreductase subunit alpha: oorA; 2-oxoglutarate/2-oxoacid ferredoxin oxidoreductase subunit beta: oorB; 2-oxoglutarate ferredoxin oxidoreductase subunit delta: oorD (AMOL_1865); 2-oxoglutarate ferredoxin oxidoreductase subunit gamma: oorC (AMOL_1868).
  2-Oxoglutarate => Succinyl-CoA. 2-Oxoglutarate + CoA + NAD+ <=> Succinyl-CoA + CO2 + NADH + H+ (R08549, EC 1.2.1.105). Catalysed by dihydrolipoyl dehydrogenase: lpdA.
  2-Oxoadipate => Glutaryl-CoA. 2-Oxoadipate + CoA + NAD+ <=> Glutaryl-CoA + CO2 + NADH + H+ (R01933, EC 1.2.1.-). Catalysed by dihydrolipoyl dehydrogenase: lpdA.
  2-Oxoadipate <=> L-2-Aminoadipate. L-2-Aminoadipate + 2-Oxoglutarate <=> 2-Oxoadipate + L-Glutamate (R01939, EC 2.6.1.39). Catalysed by 2-aminoadipate transaminase: AMOL_1913.
  3-Methyl-2-oxobutanoic acid => 2-Methylpropanoyl-CoA. 3-Methyl-2-oxobutanoic acid + CoA + NAD+ <=> 2-Methylpropanoyl-CoA + CO2 + NADH + H+ (R01210, EC 1.2.1.25). Catalysed by dihydrolipoyl dehydrogenase: lpdA.
  2-Oxobutanoate <=> (S)-2-Aminobutanoate. (S)-2-Aminobutanoate + 2-Oxoglutarate <=> 2-Oxobutanoate + L-Glutamate (R10991, EC 2.6.1.42). Catalysed by branched-chain amino acid aminotransferase: ilvE.
  (S)-3-Methyl-2-oxopentanoic acid => (S)-2-Methylbutanoyl-CoA. (S)-3-Methyl-2-oxopentanoic acid + CoA + NAD+ <=> (S)-2-Methylbutanoyl-CoA + CO2 + NADH + H+ (R03171, EC 1.2.1.25). Catalysed by dihydrolipoyl dehydrogenase: lpdA.
  Oxaloacetate <=> L-Aspartate. L-Aspartate + 2-Oxoglutarate <=> Oxaloacetate + L-Glutamate (R00355, EC 2.6.1.1). Catalysed by aspartate aminotransferase: aspB.
  alpha-Isopropylmalate => (2R,3S)-3-Isopropylmalate. (2R,3S)-3-Isopropylmalate <=> alpha-Isopropylmalate (R10170, EC 4.2.1.33). Catalysed by 3-isopropylmalate/(R)-2-methylmalate dehydratase large subunit: leuC; 3-isopropylmalate/(R)-2-methylmalate dehydratase small subunit: leuD.
  (2R,3S)-3-Isopropylmalate => 4-Methyl-2-oxopentanoate. (2R,3S)-3-Isopropylmalate + NAD+ <=> 4-Methyl-2-oxopentanoate + CO2 + NADH + H+ (R10052, EC 1.1.1.85). Catalysed by 3-isopropylmalate dehydrogenase: leuB.
  4-Methyl-2-oxopentanoate <=> L-Leucine. L-Leucine + 2-Oxoglutarate <=> 4-Methyl-2-oxopentanoate + L-Glutamate (R01090, EC 2.6.1.42). Catalysed by branched-chain amino acid aminotransferase: ilvE.
  4-Methyl-2-oxopentanoate => 3-Methylbutanoyl-CoA. 4-Methyl-2-oxopentanoate + CoA + NAD+ <=> 3-Methylbutanoyl-CoA + CO2 + NADH + H+ (R01651, EC 1.2.1.25). Catalysed by dihydrolipoyl dehydrogenase: lpdA.
  L-Alanine <=> Pyruvate. L-Alanine + Glyoxylate <=> Pyruvate + Glycine (R00369, EC 2.6.1.-). Catalysed by 2-aminoadipate transaminase: AMOL_1913.
  2-(2'-Methylthio)ethylmalic acid <=> 3-(2'-Methylthio)ethylmalic acid (R08620, EC 4.2.1.170). Catalysed by 3-isopropylmalate/(R)-2-methylmalate dehydratase large subunit: leuC.
  Links 2-Oxo-5-methylthiopentanoic acid and Homomethionine. 2-Oxo-5-methylthiopentanoic acid + L-Amino acid <=> Homomethionine + 2-Oxo acid (R08622, EC 2.6.1.-). Catalysed by branched-chain amino acid aminotransferase: ilvE.
  2-(3'-Methylthio)propylmalic acid <=> 3-(3'-Methylthio)propylmalic acid (R08624, EC 4.2.1.170). Catalysed by 3-isopropylmalate/(R)-2-methylmalate dehydratase large subunit: leuC.
  Links 2-Oxo-6-methylthiohexanoic acid and Dihomomethionine. 2-Oxo-6-methylthiohexanoic acid + L-Amino acid <=> Dihomomethionine + 2-Oxo acid (R08626, EC 2.6.1.-). Catalysed by branched-chain amino acid aminotransferase: ilvE.
  2-(4'-Methylthio)butylmalic acid <=> 3-(4'-Methylthio)butylmalic acid (R08628, EC 4.2.1.170). Catalysed by 3-isopropylmalate/(R)-2-methylmalate dehydratase large subunit: leuC.
  2-(5'-Methylthio)pentylmalic acid <=> 3-(5'-Methylthio)pentylmalic acid (R08634, EC 4.2.1.170). Catalysed by 3-isopropylmalate/(R)-2-methylmalate dehydratase large subunit: leuC.
  2-(6'-Methylthio)hexylmalic acid <=> 3-(6'-Methylthio)hexylmalic acid (R08641, EC 4.2.1.170). Catalysed by 3-isopropylmalate/(R)-2-methylmalate dehydratase large subunit: leuC.
  2-(7'-Methylthio)heptylmalic acid <=> 3-(7'-Methylthio)heptylmalic acid (R08645, EC 4.2.1.170). Catalysed by 3-isopropylmalate/(R)-2-methylmalate dehydratase large subunit: leuC.

[Modules complete in this genome]
  Valine/isoleucine biosynthesis, pyruvate => valine / 2-oxobutanoate => isoleucine (M00019)
  Ornithine biosynthesis, glutamate => ornithine (M00028)
  Ectoine biosynthesis, aspartate => ectoine (M00033)
  Citrate cycle, first carbon oxidation, oxaloacetate => 2-oxoglutarate (M00010)
  Leucine biosynthesis, 2-oxoisovalerate => 2-oxoisocaproate (M00432)
  Pyruvate oxidation, pyruvate => acetyl-CoA (M00307)
